One subsystem of AGORA 1.03 Stoquefichus massiliensis AP9, a genome-scale metabolic model of Stoquefichus massiliensis AP9: 23 reactions and 22 genes.

1. Carbamoyl-Phosphate Synthase (Glutamine-Hydrolysing), EC 6.3.5.5
   2 ATP + L-glutamine + H2O + Bicarbonate → 2 ADP + Carbamoyl phosphate + L-glutamate(1-) + 2 H+ + phosphate  (cytosol)
   Genes: g.208018.CDS.2224

2. aspartate carbamoyltransferase, EC 2.1.3.2
   L-aspartate(1-) + Carbamoyl phosphate → N-Carbamoyl-L-aspartate + H+ + phosphate  (cytosol)
   Genes: g.208018.CDS.2127

3. Dihydroorotase, EC 3.5.2.3
   (S)-dihydroorotate + H2O ⇌ N-Carbamoyl-L-aspartate + H+  (cytosol)
   Genes: g.208018.CDS.2288

4. CTP Synthase (Glutamine), EC 6.3.4.2
   ATP + L-glutamine + H2O + UTP → ADP + CTP + L-glutamate(1-) + 2 H+ + phosphate  (cytosol)
   Genes: g.208018.CDS.2224 or g.208018.CDS.2635

5. dihydoorotic acid dehydrogenase (quinone8)
   (S)-dihydroorotate + Ubiquinone-8 → Orotate + Ubiquinol-8  (cytosol)
   Genes: (g.208018.CDS.2425 or g.208018.CDS.1256) and g.208018.CDS.1965

6. Orotidine-5-phosphate pyrophosphate phosphoribosyltransferase
   Orotate + 5-Phospho-alpha-D-ribose 1-diphosphate → Orotidine 5-phosphate + Diphosphate  (cytosol)
   Genes: g.208018.CDS.2695 or (g.208018.CDS.2754 or g.208018.CDS.1077)

7. Orotidine-5-Phosphate Decarboxylase, EC 4.1.1.23
   H+ + Orotidine 5-phosphate → CO2 + UMP  (cytosol)
   Genes: g.208018.CDS.2269

8. dihydroorotic acid (menaquinone-8)
   (S)-dihydroorotate + Menaquinone 8 → Menaquinol 8 + Orotate  (cytosol)
   Genes: g.208018.CDS.1965 and (g.208018.CDS.2425 or g.208018.CDS.1256)

9. Uridine Kinase (ATP:Uridine), EC 2.7.1.213, 2.7.1.48
   ATP + Uridine → ADP + H+ + UMP  (cytosol)
   Genes: g.208018.CDS.2068 or g.208018.CDS.754

10. cytidine kinase (dCTP:Cytidine)
   Cytidine + dCTP → CMP + dCDP + H+  (cytosol)
   Genes: g.208018.CDS.2068

11. cytidine kinase (dUTP:Cytidine)
   Cytidine + dUTP → CMP + dUDP + H+  (cytosol)
   Genes: g.208018.CDS.2068

12. cytidine kinase (dATP:Cytidine)
   Cytidine + dATP → CMP + dADP + H+  (cytosol)
   Genes: g.208018.CDS.2068

13. cytidine kinase (dGTP:Cytidine)
   Cytidine + dGTP → CMP + dGDP + H+  (cytosol)
   Genes: g.208018.CDS.2068

14. cytidine kinase (dTTP:Cytidine)
   Cytidine + dTTP → CMP + dTDP + H+  (cytosol)
   Genes: g.208018.CDS.2068

15. uridine kinase (GTP:Uridine), EC 2.7.1.48
   GTP + Uridine → GDP + H+ + UMP  (cytosol)
   Genes: g.208018.CDS.2068 or g.208018.CDS.754

16. Urik3, EC 2.7.1.48
   ITP(3-) + Uridine → H+ + IDP(3-) + UMP  (cytosol)
   Genes: g.208018.CDS.2068 or g.208018.CDS.754

17. uridine kinase (UTP:Uridine)
   Uridine + UTP → H+ + UDP + UMP  (cytosol)
   Genes: g.208018.CDS.2068

18. uridine kinase (dCTP:Uridine)
   dCTP + Uridine → dCDP + H+ + UMP  (cytosol)
   Genes: g.208018.CDS.2068

19. uridine kinase (dUTP:Uridine)
   dUTP + Uridine → dUDP + H+ + UMP  (cytosol)
   Genes: g.208018.CDS.2068

20. uridine kinase (dATP:Uridine)
   dATP + Uridine → dADP + H+ + UMP  (cytosol)
   Genes: g.208018.CDS.2068

21. uridine kinase (dGTP:Uridine)
   dGTP + Uridine → dGDP + H+ + UMP  (cytosol)
   Genes: g.208018.CDS.2068

22. uridine kinase (dTTP:Uridine)
   dTTP + Uridine → dTDP + H+ + UMP  (cytosol)
   Genes: g.208018.CDS.2068

23. yUMP synthetase
   alpha-D-Ribose 5-phosphate + uracil ⇌ H2O + Pseudouridine 5-phosphate  (cytosol)
   Genes: (g.208018.CDS.377 and g.208018.CDS.3139) or ((g.208018.CDS.425 or g.208018.CDS.2882 or g.208018.CDS.3382) and unknown genes and (g.208018.CDS.451 or g.208018.CDS.2025) and g.208018.CDS.1360 and g.208018.CDS.2423)

Genes: g.208018.CDS.2127, g.208018.CDS.2224, g.208018.CDS.2635, g.208018.CDS.2425, g.208018.CDS.1256, g.208018.CDS.1965, g.208018.CDS.2288, g.208018.CDS.2269, g.208018.CDS.2695, g.208018.CDS.2754, g.208018.CDS.1077, g.208018.CDS.2068, g.208018.CDS.754, g.208018.CDS.377, g.208018.CDS.3139, g.208018.CDS.425, g.208018.CDS.2882, g.208018.CDS.3382, g.208018.CDS.451, g.208018.CDS.2025, g.208018.CDS.1360, g.208018.CDS.2423

Subsystem: Pyrimidine synthesis